2-Oxocarboxylic acid metabolism - Stackebrandtia nassauensis
KEGG pathway sna01210
Organism: Stackebrandtia nassauensis (Prokaryotes > Bacteria > Actinomycetota > Stackebrandtia)
Projected from a reference pathway through KEGG orthologs, so not all of it need apply to this organism.
Class: Pathway map

Valine/isoleucine biosynthesis, pyruvate => valine / 2-oxobutanoate => isoleucine (module M00019, complete in this genome)
Step 1: Pyruvate => (S)-2-Acetolactate. (S)-2-Acetolactate + CO2 <=> 2 Pyruvate (R00226, EC 2.2.1.6). Catalysed by acetolactate synthase I/II/III large subunit: Snas_4356; acetolactate synthase I/III small subunit: Snas_4355.
Step 2: (S)-2-Acetolactate <=> 3-Hydroxy-3-methyl-2-oxobutanoic acid (R05071, EC 1.1.1.86). Catalysed by ketol-acid reductoisomerase: Snas_4354.
Step 3: 3-Hydroxy-3-methyl-2-oxobutanoic acid => (R)-2,3-Dihydroxy-3-methylbutanoate. (R)-2,3-Dihydroxy-3-methylbutanoate + NADP+ <=> 3-Hydroxy-3-methyl-2-oxobutanoic acid + NADPH + H+ (R04440, EC 1.1.1.86). Catalysed by ketol-acid reductoisomerase: Snas_4354.
  Alternative to steps 2-3: (S)-2-Acetolactate => (R)-2,3-Dihydroxy-3-methylbutanoate. (R)-2,3-Dihydroxy-3-methylbutanoate + NADP+ <=> (S)-2-Acetolactate + NADPH + H+ (R04439, EC 1.1.1.86). Catalysed by ketol-acid reductoisomerase: Snas_4354.
Step 4: (R)-2,3-Dihydroxy-3-methylbutanoate => 3-Methyl-2-oxobutanoic acid. (R)-2,3-Dihydroxy-3-methylbutanoate <=> 3-Methyl-2-oxobutanoic acid + H2O (R04441, EC 4.2.1.9). Catalysed by dihydroxy-acid dehydratase: Snas_4359.
Step 5: 3-Methyl-2-oxobutanoic acid <=> L-Valine. L-Valine + 2-Oxoglutarate <=> 3-Methyl-2-oxobutanoic acid + L-Glutamate (R01214, EC 2.6.1.42). Catalysed by branched-chain amino acid aminotransferase: Snas_4288.
Step 6: New starting compound: 2-Oxobutanoate => (S)-2-Aceto-2-hydroxybutanoate. Pyruvate + 2-Oxobutanoate <=> (S)-2-Aceto-2-hydroxybutanoate + CO2 (R08648, EC 2.2.1.6). Catalysed by acetolactate synthase I/II/III large subunit: Snas_4356; acetolactate synthase I/III small subunit: Snas_4355.
Step 7: (S)-2-Aceto-2-hydroxybutanoate <=> (R)-3-Hydroxy-3-methyl-2-oxopentanoate (R05069, EC 1.1.1.86). Catalysed by ketol-acid reductoisomerase: Snas_4354.
Step 8: (R)-3-Hydroxy-3-methyl-2-oxopentanoate => (R)-2,3-Dihydroxy-3-methylpentanoate. (R)-2,3-Dihydroxy-3-methylpentanoate + NADP+ <=> (R)-3-Hydroxy-3-methyl-2-oxopentanoate + NADPH + H+ (R05068, EC 1.1.1.86). Catalysed by ketol-acid reductoisomerase: Snas_4354.
Step 9: (R)-2,3-Dihydroxy-3-methylpentanoate => (S)-3-Methyl-2-oxopentanoic acid. (R)-2,3-Dihydroxy-3-methylpentanoate <=> (S)-3-Methyl-2-oxopentanoic acid + H2O (R05070, EC 4.2.1.9). Catalysed by dihydroxy-acid dehydratase: Snas_4359.
Step 10: (S)-3-Methyl-2-oxopentanoic acid <=> L-Isoleucine. L-Isoleucine + 2-Oxoglutarate <=> (S)-3-Methyl-2-oxopentanoic acid + L-Glutamate (R02199, EC 2.6.1.42). Catalysed by branched-chain amino acid aminotransferase: Snas_4288.

Citrate cycle, first carbon oxidation, oxaloacetate => 2-oxoglutarate (module M00010, complete in this genome)
Step 1: Oxaloacetate + Acetyl-CoA => Citrate. Citrate + CoA <=> Acetyl-CoA + H2O + Oxaloacetate (R00351, EC 2.3.3.1). Catalysed by citrate synthase: Snas_1016, Snas_3093.
Step 2: Citrate => Isocitrate. Citrate <=> cis-Aconitate + H2O (R01325, EC 4.2.1.3). Catalysed by aconitate hydratase: Snas_3033. Then: Isocitrate <=> cis-Aconitate + H2O (R01900, EC 4.2.1.3). Catalysed by aconitate hydratase: Snas_3033. Alternatively: Citrate <=> Isocitrate (R01324, EC 4.2.1.3). Catalysed by aconitate hydratase: Snas_3033.
Step 3: Isocitrate => 2-Oxoglutarate. Isocitrate + NADP+ <=> Oxalosuccinate + NADPH + H+ (R01899, EC 1.1.1.42). Catalysed by isocitrate dehydrogenase: Snas_1222. Then: Oxalosuccinate <=> 2-Oxoglutarate + CO2 (R00268, EC 1.1.1.42). Catalysed by isocitrate dehydrogenase: Snas_1222. Alternatively: Isocitrate + NADP+ <=> 2-Oxoglutarate + CO2 + NADPH + H+ (R00267, EC 1.1.1.42). Catalysed by isocitrate dehydrogenase: Snas_1222.

Ornithine biosynthesis, glutamate => ornithine (module M00028, complete in this genome)
Step 1: L-Glutamate => N-Acetyl-L-glutamate. Acetyl-CoA + L-Glutamate <=> CoA + N-Acetyl-L-glutamate (R00259, EC 2.3.1.1). Catalysed by glutamate N-acetyltransferase / amino-acid N-acetyltransferase: Snas_3063; N-acetylglutamate synthase: Snas_2559, Snas_5311.
Step 2: N-Acetyl-L-glutamate => N-Acetyl-L-glutamate 5-phosphate. ATP + N-Acetyl-L-glutamate <=> ADP + N-Acetyl-L-glutamate 5-phosphate (R02649, EC 2.7.2.8). Catalysed by acetylglutamate kinase: Snas_3064.
Step 3: N-Acetyl-L-glutamate 5-phosphate => N-Acetyl-L-glutamate 5-semialdehyde. N-Acetyl-L-glutamate 5-semialdehyde + Orthophosphate + NADP+ <=> N-Acetyl-L-glutamate 5-phosphate + NADPH + H+ (R03443, EC 1.2.1.38). Catalysed by N-acetyl-gamma-glutamyl-phosphate reductase: Snas_3062.
Step 4: N-Acetyl-L-glutamate 5-semialdehyde => N-Acetylornithine. N-Acetylornithine + 2-Oxoglutarate <=> N-Acetyl-L-glutamate 5-semialdehyde + L-Glutamate (R02283, EC 2.6.1.11). Catalysed by acetylornithine/N-succinyldiaminopimelate aminotransferase: Snas_3065.
Step 5: N-Acetylornithine => L-Ornithine. N-Acetylornithine + H2O <=> Acetate + L-Ornithine (R00669, EC 3.5.1.16). Catalysed by acetylornithine deacetylase: Snas_3374. Alternatively: N-Acetylornithine + L-Glutamate <=> L-Ornithine + N-Acetyl-L-glutamate (R02282, EC 2.3.1.35). Catalysed by glutamate N-acetyltransferase / amino-acid N-acetyltransferase: Snas_3063.

Leucine biosynthesis, 2-oxoisovalerate => 2-oxoisocaproate (module M00432, complete in this genome)
Step 1: 3-Methyl-2-oxobutanoic acid + Acetyl-CoA => alpha-Isopropylmalate. alpha-Isopropylmalate + CoA <=> Acetyl-CoA + 3-Methyl-2-oxobutanoic acid + H2O (R01213, EC 2.3.3.13). Catalysed by 2-isopropylmalate synthase: Snas_0490, Snas_1967.
Step 2: alpha-Isopropylmalate => (2R,3S)-3-Isopropylmalate. alpha-Isopropylmalate <=> 2-Isopropylmaleate + H2O (R03968, EC 4.2.1.33). Catalysed by 3-isopropylmalate/(R)-2-methylmalate dehydratase large subunit: Snas_4999; 3-isopropylmalate/(R)-2-methylmalate dehydratase small subunit: Snas_4998. Then: (2R,3S)-3-Isopropylmalate <=> 2-Isopropylmaleate + H2O (R04001, EC 4.2.1.33). Catalysed by 3-isopropylmalate/(R)-2-methylmalate dehydratase large subunit: Snas_4999; 3-isopropylmalate/(R)-2-methylmalate dehydratase small subunit: Snas_4998.
Step 3: (2R,3S)-3-Isopropylmalate => 4-Methyl-2-oxopentanoate. (2R,3S)-3-Isopropylmalate + NAD+ <=> (2S)-2-Isopropyl-3-oxosuccinate + NADH + H+ (R04426, EC 1.1.1.85). Catalysed by 3-isopropylmalate dehydrogenase: Snas_4289. Then: 4-Methyl-2-oxopentanoate + CO2 <=> (2S)-2-Isopropyl-3-oxosuccinate (R01652). Non-enzymatic.

Ectoine biosynthesis, aspartate => ectoine (module M00033, complete in this genome)
Step 1: L-Aspartate => 4-Phospho-L-aspartate. ATP + L-Aspartate <=> ADP + 4-Phospho-L-aspartate (R00480, EC 2.7.2.4). Catalysed by aspartate kinase: Snas_0493.
Step 2: 4-Phospho-L-aspartate => L-Aspartate 4-semialdehyde. L-Aspartate 4-semialdehyde + Orthophosphate + NADP+ <=> 4-Phospho-L-aspartate + NADPH + H+ (R02291, EC 1.2.1.11). Catalysed by aspartate-semialdehyde dehydrogenase: Snas_0494.
Step 3: L-Aspartate 4-semialdehyde => L-2,4-Diaminobutanoate. L-Glutamate + L-Aspartate 4-semialdehyde <=> 2-Oxoglutarate + L-2,4-Diaminobutanoate (R06977, EC 2.6.1.76). Catalysed by diaminobutyrate-2-oxoglutarate transaminase: Snas_5812.
Step 4: L-2,4-Diaminobutanoate => N(gamma)-Acetyldiaminobutyrate. L-2,4-Diaminobutanoate + Acetyl-CoA <=> N(gamma)-Acetyldiaminobutyrate + CoA (R06978, EC 2.3.1.178). Catalysed by L-2,4-diaminobutyric acid acetyltransferase: Snas_5811.
Step 5: N(gamma)-Acetyldiaminobutyrate => Ectoine. N(gamma)-Acetyldiaminobutyrate <=> H2O + Ectoine (R06979, EC 4.2.1.108). Catalysed by L-ectoine synthase: Snas_5813.

Isoleucine biosynthesis, pyruvate => 2-oxobutanoate (module M00535, partly present)
Step 1: Pyruvate => (R)-2-Methylmalate. Reaction R07399. No gene is listed for this step.
Step 2: (R)-2-Methylmalate => 2-Methylmaleate. (R)-2-Methylmalate <=> 2-Methylmaleate + H2O (R03896, EC 4.2.1.35). Catalysed by 3-isopropylmalate/(R)-2-methylmalate dehydratase large subunit: Snas_4999; 3-isopropylmalate/(R)-2-methylmalate dehydratase small subunit: Snas_4998.
Step 3: 2-Methylmaleate => D-erythro-3-Methylmalate. 2-Methylmaleate + H2O <=> D-erythro-3-Methylmalate (R03898, EC 4.2.1.35). Catalysed by 3-isopropylmalate/(R)-2-methylmalate dehydratase large subunit: Snas_4999; 3-isopropylmalate/(R)-2-methylmalate dehydratase small subunit: Snas_4998.
Step 4: D-erythro-3-Methylmalate => 2-Oxobutanoate. 2-Oxobutanoate + CO2 + NADH + H+ <=> D-erythro-3-Methylmalate + NAD+ (R00994, EC 1.1.1.85). Catalysed by 3-isopropylmalate dehydrogenase: Snas_4289.

Further reactions
  Links 2-Oxoglutarate + L-Phenylalanine and L-Glutamate + Phenylpyruvate. L-Phenylalanine + 2-Oxoglutarate <=> Phenylpyruvate + L-Glutamate (R00694, EC 2.6.1.1). Catalysed by aspartate aminotransferase: Snas_4950.
  Links 2-Oxoglutarate + L-Tyrosine and L-Glutamate + 3-(4-Hydroxyphenyl)pyruvate. L-Tyrosine + 2-Oxoglutarate <=> 3-(4-Hydroxyphenyl)pyruvate + L-Glutamate (R00734, EC 2.6.1.1). Catalysed by aspartate aminotransferase: Snas_4950.
  2-Oxoglutarate => Succinyl-CoA. 2 Reduced ferredoxin + Succinyl-CoA + CO2 + 2 H+ <=> 2 Oxidized ferredoxin + 2-Oxoglutarate + CoA (R01197, EC 1.2.7.11, 1.2.7.3). Catalysed by 2-oxoglutarate/2-oxoacid ferredoxin oxidoreductase subunit alpha: Snas_0552; 2-oxoglutarate/2-oxoacid ferredoxin oxidoreductase subunit beta: Snas_0553.
  2-Oxoglutarate => Succinyl-CoA. 2-Oxoglutarate + CoA + NAD+ <=> Succinyl-CoA + CO2 + NADH + H+ (R08549, EC 1.2.1.105). Catalysed by dihydrolipoyl dehydrogenase: Snas_4199; multifunctional 2-oxoglutarate metabolism enzyme: Snas_5146.
  2-Oxoadipate => Glutaryl-CoA. 2-Oxoadipate + CoA + NAD+ <=> Glutaryl-CoA + CO2 + NADH + H+ (R01933, EC 1.2.1.-). Catalysed by dihydrolipoyl dehydrogenase: Snas_4199.
  2-Oxoadipate <=> L-2-Aminoadipate. L-2-Aminoadipate + 2-Oxoglutarate <=> 2-Oxoadipate + L-Glutamate (R01939, EC 2.6.1.39). Catalysed by 2-aminoadipate transaminase: Snas_0291, Snas_6427.
  Pyruvate => Acetyl-CoA. Pyruvate + CoA + NAD+ <=> Acetyl-CoA + CO2 + NADH + H+ (R00209, EC 1.2.1.104). Catalysed by pyruvate dehydrogenase E1 component subunit alpha: Snas_3466; pyruvate dehydrogenase E1 component subunit beta: Snas_3467; pyruvate dehydrogenase E1 component: Snas_4794; dihydrolipoyl dehydrogenase: Snas_4199; pyruvate dehydrogenase E2 component (dihydrolipoyllysine-residue acetyltransferase): Snas_3468, Snas_4200.
  Pyruvate => Acetyl-CoA. 2 Reduced ferredoxin + Acetyl-CoA + CO2 + 2 H+ <=> 2 Oxidized ferredoxin + Pyruvate + CoA (R01196, EC 1.2.7.11). Catalysed by 2-oxoglutarate/2-oxoacid ferredoxin oxidoreductase subunit alpha: Snas_0552; 2-oxoglutarate/2-oxoacid ferredoxin oxidoreductase subunit beta: Snas_0553.
  3-Methyl-2-oxobutanoic acid => 2-Methylpropanoyl-CoA. 3-Methyl-2-oxobutanoic acid + CoA + NAD+ <=> 2-Methylpropanoyl-CoA + CO2 + NADH + H+ (R01210, EC 1.2.1.25). Catalysed by 2-oxoisovalerate dehydrogenase E1 component subunit alpha: Snas_6068; 2-oxoisovalerate dehydrogenase E1 component subunit beta: Snas_6069; dihydrolipoyl dehydrogenase: Snas_4199; 2-oxoisovalerate dehydrogenase E2 component (dihydrolipoyl transacylase): Snas_6070.
  2-Oxobutanoate <=> (S)-2-Aminobutanoate. (S)-2-Aminobutanoate + 2-Oxoglutarate <=> 2-Oxobutanoate + L-Glutamate (R10991, EC 2.6.1.42). Catalysed by branched-chain amino acid aminotransferase: Snas_4288.
  (S)-3-Methyl-2-oxopentanoic acid => (S)-2-Methylbutanoyl-CoA. (S)-3-Methyl-2-oxopentanoic acid + CoA + NAD+ <=> (S)-2-Methylbutanoyl-CoA + CO2 + NADH + H+ (R03171, EC 1.2.1.25). Catalysed by 2-oxoisovalerate dehydrogenase E1 component subunit alpha: Snas_6068; 2-oxoisovalerate dehydrogenase E1 component subunit beta: Snas_6069; dihydrolipoyl dehydrogenase: Snas_4199; 2-oxoisovalerate dehydrogenase E2 component (dihydrolipoyl transacylase): Snas_6070.
  Oxaloacetate <=> L-Aspartate. L-Aspartate + 2-Oxoglutarate <=> Oxaloacetate + L-Glutamate (R00355, EC 2.6.1.1). Catalysed by aspartate aminotransferase: Snas_4950.
  alpha-Isopropylmalate => (2R,3S)-3-Isopropylmalate. (2R,3S)-3-Isopropylmalate <=> alpha-Isopropylmalate (R10170, EC 4.2.1.33). Catalysed by 3-isopropylmalate/(R)-2-methylmalate dehydratase large subunit: Snas_4999; 3-isopropylmalate/(R)-2-methylmalate dehydratase small subunit: Snas_4998.
  (2R,3S)-3-Isopropylmalate => 4-Methyl-2-oxopentanoate. (2R,3S)-3-Isopropylmalate + NAD+ <=> 4-Methyl-2-oxopentanoate + CO2 + NADH + H+ (R10052, EC 1.1.1.85). Catalysed by 3-isopropylmalate dehydrogenase: Snas_4289.
  4-Methyl-2-oxopentanoate <=> L-Leucine. L-Leucine + 2-Oxoglutarate <=> 4-Methyl-2-oxopentanoate + L-Glutamate (R01090, EC 2.6.1.42). Catalysed by branched-chain amino acid aminotransferase: Snas_4288.
  4-Methyl-2-oxopentanoate => 3-Methylbutanoyl-CoA. 4-Methyl-2-oxopentanoate + CoA + NAD+ <=> 3-Methylbutanoyl-CoA + CO2 + NADH + H+ (R01651, EC 1.2.1.25). Catalysed by 2-oxoisovalerate dehydrogenase E1 component subunit alpha: Snas_6068; 2-oxoisovalerate dehydrogenase E1 component subunit beta: Snas_6069; dihydrolipoyl dehydrogenase: Snas_4199; 2-oxoisovalerate dehydrogenase E2 component (dihydrolipoyl transacylase): Snas_6070.
  L-Alanine <=> Pyruvate. L-Alanine + Glyoxylate <=> Pyruvate + Glycine (R00369, EC 2.6.1.-). Catalysed by 2-aminoadipate transaminase: Snas_0291, Snas_6427.
  2-(2'-Methylthio)ethylmalic acid <=> 3-(2'-Methylthio)ethylmalic acid (R08620, EC 4.2.1.170). Catalysed by 3-isopropylmalate/(R)-2-methylmalate dehydratase large subunit: Snas_4999.
  Links 2-Oxo-5-methylthiopentanoic acid and Homomethionine. 2-Oxo-5-methylthiopentanoic acid + L-Amino acid <=> Homomethionine + 2-Oxo acid (R08622, EC 2.6.1.-). Catalysed by branched-chain amino acid aminotransferase: Snas_4288.
  2-(3'-Methylthio)propylmalic acid <=> 3-(3'-Methylthio)propylmalic acid (R08624, EC 4.2.1.170). Catalysed by 3-isopropylmalate/(R)-2-methylmalate dehydratase large subunit: Snas_4999.
  Links 2-Oxo-6-methylthiohexanoic acid and Dihomomethionine. 2-Oxo-6-methylthiohexanoic acid + L-Amino acid <=> Dihomomethionine + 2-Oxo acid (R08626, EC 2.6.1.-). Catalysed by branched-chain amino acid aminotransferase: Snas_4288.
  2-(4'-Methylthio)butylmalic acid <=> 3-(4'-Methylthio)butylmalic acid (R08628, EC 4.2.1.170). Catalysed by 3-isopropylmalate/(R)-2-methylmalate dehydratase large subunit: Snas_4999.
  2-(5'-Methylthio)pentylmalic acid <=> 3-(5'-Methylthio)pentylmalic acid (R08634, EC 4.2.1.170). Catalysed by 3-isopropylmalate/(R)-2-methylmalate dehydratase large subunit: Snas_4999.
  2-(6'-Methylthio)hexylmalic acid <=> 3-(6'-Methylthio)hexylmalic acid (R08641, EC 4.2.1.170). Catalysed by 3-isopropylmalate/(R)-2-methylmalate dehydratase large subunit: Snas_4999.
  2-(7'-Methylthio)heptylmalic acid <=> 3-(7'-Methylthio)heptylmalic acid (R08645, EC 4.2.1.170). Catalysed by 3-isopropylmalate/(R)-2-methylmalate dehydratase large subunit: Snas_4999.

Modules complete in this genome
  Valine/isoleucine biosynthesis, pyruvate => valine / 2-oxobutanoate => isoleucine (M00019)
  Ornithine biosynthesis, glutamate => ornithine (M00028)
  Ectoine biosynthesis, aspartate => ectoine (M00033)
  Citrate cycle, first carbon oxidation, oxaloacetate => 2-oxoglutarate (M00010)
  Citrate cycle, second carbon oxidation, 2-oxoglutarate => oxaloacetate (M00011)
  Leucine biosynthesis, 2-oxoisovalerate => 2-oxoisocaproate (M00432)
  Pyruvate oxidation, pyruvate => acetyl-CoA (M00307)
